Pathway: Bacterial secretion system - Blattabacterium sp. (Blattella germanica) Bge
KEGG pathway bbl03070
Organism: Blattabacterium sp. (Blattella germanica) Bge (Prokaryotes > Bacteria > Bacteroidota > Blattabacterium)
Projected from a reference pathway through KEGG orthologs, so not all of it need apply to this organism.
Class: Environmental Information Processing > Membrane transport

[Genes]
  secDF (BLBBGE_095): bifunctional preprotein translocase subunit SecD/SecF [K12257]
  BLBBGE_173: hypothetical protein BLBBGE_173 [K03073]
  BLBBGE_204: hypothetical protein BLBBGE_204 [K03075]
  secY (BLBBGE_256): preprotein translocase subunit SecY [K03076]
  yacJ (BLBBGE_197): preprotein translocase subunit YajC [K03210]
  yidC (BLBBGE_220): putative inner membrane protein translocase component YidC [K03217]
  secA (BLBBGE_054): preprotein translocase subunit SecA [K03070; EC 7.4.2.8]
  ftsY (BLBBGE_529): cell division protein FtsY [K03110]
  ffh (BLBBGE_457): signal recognition particle protein [K03106; EC 3.6.5.4]
  tatB (BLBBGE_604): putative Sec-independent protein translocase [K03116]
  tatA (BLBBGE_094): putative Sec-independent-protein-translocase protein TatA/E [K03116]
  tatC (BLBBGE_400): Sec-independent protein translocase protein TatC [K03118]
